CP008896 (sDiegoMart/coralme): Glycolysis / Gluconeogenesis
Organism: an organism or community that the file does not name
15 reactions and 16 genes.
The model file names no subsystems; reactions are grouped by the subsystem or pathway that their identifiers have in BiGG, VMH, KEGG or MetaCyc, so a group may be only a fragment of its pathway.

- D-Glycerate 2-phosphate <=> H2O + Phosphoenolpyruvate in the cytosol. Enolase (EC 4.2.1.11), encoded by G_PA14_17320. Rhea 10164, 10165; KEGG R00658; MetaNetX MNXR97932.
- ADP + H+ + Phosphoenolpyruvate => ATP + Pyruvate in the cytosol. Pyruvate kinase (EC 2.7.1.40), encoded by G_PA14_45050 or G_PA14_56240. Rhea 18157, 18158; KEGG R00200; MetaNetX MNXR103371.
- ATP + H2O + Pyruvate => Phosphate + 2 H+ + AMP + Phosphoenolpyruvate in the cytosol. Phosphoenolpyruvate synthase (EC 2.7.9.2), encoded by G_PA14_41670. Rhea 11364, 11365; KEGG R00199; MetaNetX MNXR103140.
- D-Fructose 1,6-bisphosphate <=> Dihydroxyacetone phosphate + Glyceraldehyde 3-phosphate in the cytosol. Fructose-bisphosphate aldolase (EC 4.1.2.13), encoded by G_PA14_07230. Rhea 14729, 14730; KEGG R01068; MetaNetX MNXR99459.
- Dihydroxyacetone phosphate <=> Glyceraldehyde 3-phosphate in the cytosol. Triose-phosphate isomerase (EC 5.3.1.1), encoded by G_PA14_62830. Rhea 18585, 18586; KEGG R01015; MetaNetX MNXR104918.
- Phosphate + NAD+ + Glyceraldehyde 3-phosphate <=> H+ + NADH + 3-Phospho-D-glyceroyl phosphate in the cytosol. Glyceraldehyde-3-phosphate dehydrogenase (EC 1.2.1.12, 1.2.1.59), encoded by G_PA14_22890 or G_PA14_25250. Rhea 10300, 10301; KEGG R01061; MetaNetX MNXR100040.
- ATP + 3-Phospho-D-glycerate <=> ADP + 3-Phospho-D-glyceroyl phosphate in the cytosol. Phosphoglycerate kinase (EC 2.7.2.3), encoded by G_PA14_07190. Rhea 14801, 14802; KEGG R01512; MetaNetX MNXR102538.
- H2O + NADP+ + Glyceraldehyde 3-phosphate => 2 H+ + NADPH + 3-Phospho-D-glycerate in the cytosol. D-glyceraldehyde 3-phosphate:NADP+ oxidoreductase (EC 1.2.1.9, 1.2.1.12), encoded by G_PA14_34600 or G_PA14_25250.
- D-Glycerate 2-phosphate <=> 3-Phospho-D-glycerate in the cytosol. Phosphoglycerate mutase (EC 5.4.2.1, 5.4.2.11, 5.4.2.12), encoded by G_PA14_67770. Rhea 15901, 15902; KEGG R01518; MetaNetX MNXR102547.
- H2O + D-Fructose 1,6-bisphosphate => Phosphate + D-Fructose 6-phosphate in the cytosol. Fructose-bisphosphatase (EC 3.1.3.11), encoded by G_PA14_67490. Rhea 11064, 11065; MetaNetX MNXR99465.
- D-Glucose 6-phosphate <=> D-Fructose 6-phosphate in the cytosol. Glucose-6-phosphate isomerase (EC 5.3.1.9), encoded by G_PA14_62620. MetaNetX MNXR102535.
- ATP + D-Glucose => ADP + H+ + D-Glucose 6-phosphate in the cytosol. Hexokinase (D-glucose:ATP) (EC 2.7.1.1, 2.7.1.2), encoded by G_PA14_22930. Rhea 17825, 17826; KEGG R00299; MetaNetX MNXR100612.
- Phosphate + Glycogen => D-Glucose 1-phosphate in the cytosol. Glycogen phosphorylase (EC 2.4.1.1), encoded by G_PA14_36840. MetaNetX MNXR100214.
- ATP + H+ + D-Glucose 1-phosphate => Diphosphate + ADPglucose in the cytosol. Glucose-1-phosphate adenylyltransferase (EC 2.7.7.27), no gene assigned. Rhea 12123, 12122; KEGG R00948; MetaNetX MNXR100243.
- ADPglucose => ADP + H+ + Glycogen in the cytosol. Glycogen synthase (ADPGlc) (EC 2.4.1.21), encoded by G_PA14_36570. MetaNetX MNXR100223.

Genes: G_PA14_17320, G_PA14_07230, G_PA14_67490, G_PA14_22890, G_PA14_25250, G_PA14_36840, G_PA14_36570, G_PA14_22930, G_PA14_62620, G_PA14_07190, G_PA14_67770, G_PA14_41670, G_PA14_45050, G_PA14_56240, G_PA14_62830, G_PA14_34600